Faecimonas_sp017886705_corn_gapFilled_adapted (ParkinsonLab/Chicken_microbiome), a genome-scale metabolic model of an organism or community that the file does not name: subsystems with one or two reactions (part 1 of 3)

1. diphosphate phosphohydrolase, EC 3.6.1.1
   H2O + PPi => 2 Phosphate + H+  (cytosol)
   Genes: k141_71_5328_3715
2. Triphosphate phosphohydrolase, EC 3.6.1.1
   H2O + Triphosphate => PPi + Phosphate + H+  (cytosol)
   Genes: k141_71_5328_3715
Subsystem: (aminomethyl)phosphonate degradation

1. diphosphate phosphohydrolase, EC 3.6.1.1
   H2O + PPi => 2 Phosphate + H+  (cytosol)
   Genes: k141_71_5328_3715
2. Triphosphate phosphohydrolase, EC 3.6.1.1
   H2O + Triphosphate => PPi + Phosphate + H+  (cytosol)
   Genes: k141_71_5328_3715
Subsystem: glyphosate degradation III

1. ATP phosphohydrolase (protein-secreting), EC 7.6.2.2, 3.6.3.44
   H2O + ATP => Phosphate + H+ + ADP  (cytosol)
   Genes: (k141_135_15675_13699 or k141_151_17443_15956 or k141_154_2876_4318 or k141_170_33381_31654 or k141_177_16714_15143 or k141_197_15557_14859 or k141_198_12307_13035 or k141_199_39838_40938 or k141_199_37548_38429 or k141_200_9570_11003 or k141_214_96067_97455) and (k141_170_31445_29781 or k141_177_15099_13330) and k141_174_1618_2673 and k141_189_20670_23468
2. ATP phosphohydrolase (lipopolysaccharide-exporting), EC 7.5.2.5, 3.6.3.39
   H2O [cytosol] + ATP [cytosol] + kdo2-lipid a [cytosol] => Phosphate [cytosol] + H+ [cytosol] + ADP [cytosol] + kdo2-lipid a [extracellular space]
   Genes: k141_170_31472_29784 or k141_177_15099_13330
Subsystem: PWY2B4Q-9

1. ATP phosphohydrolase (protein-secreting), EC 7.6.2.2, 3.6.3.44
   H2O + ATP => Phosphate + H+ + ADP  (cytosol)
   Genes: (k141_135_15675_13699 or k141_151_17443_15956 or k141_154_2876_4318 or k141_170_33381_31654 or k141_177_16714_15143 or k141_197_15557_14859 or k141_198_12307_13035 or k141_199_39838_40938 or k141_199_37548_38429 or k141_200_9570_11003 or k141_214_96067_97455) and (k141_170_31445_29781 or k141_177_15099_13330) and k141_174_1618_2673 and k141_189_20670_23468
2. ATP phosphohydrolase (ferric-ion-transporting), EC 3.6.3.30, 7.2.2.e
   H2O [cytosol] + ATP [cytosol] + fe3 [extracellular space] => Phosphate [cytosol] + H+ [cytosol] + ADP [cytosol] + fe3 [cytosol]
   Genes: ((k141_151_17443_15956 or k141_199_39838_40938) and k141_174_1618_2673) or k141_214_99393_101531
Subsystem: arsenate detoxification III (mycothiol)

1. ATP phosphohydrolase (protein-secreting), EC 7.6.2.2, 3.6.3.44
   H2O + ATP => Phosphate + H+ + ADP  (cytosol)
   Genes: (k141_135_15675_13699 or k141_151_17443_15956 or k141_154_2876_4318 or k141_170_33381_31654 or k141_177_16714_15143 or k141_197_15557_14859 or k141_198_12307_13035 or k141_199_39838_40938 or k141_199_37548_38429 or k141_200_9570_11003 or k141_214_96067_97455) and (k141_170_31445_29781 or k141_177_15099_13330) and k141_174_1618_2673 and k141_189_20670_23468
Subsystem: pyrimidine deoxyribonucleotides de novo biosynthesis III

1. ATP phosphohydrolase (protein-secreting), EC 7.6.2.2, 3.6.3.44
   H2O + ATP => Phosphate + H+ + ADP  (cytosol)
   Genes: (k141_135_15675_13699 or k141_151_17443_15956 or k141_154_2876_4318 or k141_170_33381_31654 or k141_177_16714_15143 or k141_197_15557_14859 or k141_198_12307_13035 or k141_199_39838_40938 or k141_199_37548_38429 or k141_200_9570_11003 or k141_214_96067_97455) and (k141_170_31445_29781 or k141_177_15099_13330) and k141_174_1618_2673 and k141_189_20670_23468
2. xenobiotic-transporting ATPase, EC 7.6.2.2, 3.6.3.44
   H2O [cytosol] + ATP [cytosol] + Puromycin [cytosol] => Phosphate [cytosol] + H+ [cytosol] + ADP [cytosol] + Puromycin [extracellular space]
   Genes: (k141_135_15675_13699 or k141_154_2876_4318 or k141_170_33381_31654 or k141_177_16714_15143 or k141_200_9570_11003 or k141_214_96067_97455) and (k141_170_31445_29781 or k141_177_15099_13330) and k141_189_20670_23468
Subsystem: oleandomycin activation/inactivation

1. ATP phosphohydrolase (protein-secreting), EC 7.6.2.2, 3.6.3.44
   H2O + ATP => Phosphate + H+ + ADP  (cytosol)
   Genes: (k141_135_15675_13699 or k141_151_17443_15956 or k141_154_2876_4318 or k141_170_33381_31654 or k141_177_16714_15143 or k141_197_15557_14859 or k141_198_12307_13035 or k141_199_39838_40938 or k141_199_37548_38429 or k141_200_9570_11003 or k141_214_96067_97455) and (k141_170_31445_29781 or k141_177_15099_13330) and k141_174_1618_2673 and k141_189_20670_23468
Subsystem: UTP and CTP dephosphorylation II

1. ATP phosphohydrolase (protein-secreting), EC 7.6.2.2, 3.6.3.44
   H2O + ATP => Phosphate + H+ + ADP  (cytosol)
   Genes: (k141_135_15675_13699 or k141_151_17443_15956 or k141_154_2876_4318 or k141_170_33381_31654 or k141_177_16714_15143 or k141_197_15557_14859 or k141_198_12307_13035 or k141_199_39838_40938 or k141_199_37548_38429 or k141_200_9570_11003 or k141_214_96067_97455) and (k141_170_31445_29781 or k141_177_15099_13330) and k141_174_1618_2673 and k141_189_20670_23468
Subsystem: pyrimidine deoxyribonucleotides de novo biosynthesis I

1. ATP phosphohydrolase (protein-secreting), EC 7.6.2.2, 3.6.3.44
   H2O + ATP => Phosphate + H+ + ADP  (cytosol)
   Genes: (k141_135_15675_13699 or k141_151_17443_15956 or k141_154_2876_4318 or k141_170_33381_31654 or k141_177_16714_15143 or k141_197_15557_14859 or k141_198_12307_13035 or k141_199_39838_40938 or k141_199_37548_38429 or k141_200_9570_11003 or k141_214_96067_97455) and (k141_170_31445_29781 or k141_177_15099_13330) and k141_174_1618_2673 and k141_189_20670_23468
Subsystem: UTP and CTP dephosphorylation I

1. ATP phosphohydrolase (protein-secreting), EC 7.6.2.2, 3.6.3.44
   H2O + ATP => Phosphate + H+ + ADP  (cytosol)
   Genes: (k141_135_15675_13699 or k141_151_17443_15956 or k141_154_2876_4318 or k141_170_33381_31654 or k141_177_16714_15143 or k141_197_15557_14859 or k141_198_12307_13035 or k141_199_39838_40938 or k141_199_37548_38429 or k141_200_9570_11003 or k141_214_96067_97455) and (k141_170_31445_29781 or k141_177_15099_13330) and k141_174_1618_2673 and k141_189_20670_23468
Subsystem: ATP biosynthesis

1. ATP phosphohydrolase (protein-secreting), EC 7.6.2.2, 3.6.3.44
   H2O + ATP => Phosphate + H+ + ADP  (cytosol)
   Genes: (k141_135_15675_13699 or k141_151_17443_15956 or k141_154_2876_4318 or k141_170_33381_31654 or k141_177_16714_15143 or k141_197_15557_14859 or k141_198_12307_13035 or k141_199_39838_40938 or k141_199_37548_38429 or k141_200_9570_11003 or k141_214_96067_97455) and (k141_170_31445_29781 or k141_177_15099_13330) and k141_174_1618_2673 and k141_189_20670_23468
2. ATP phosphohydrolase (ferric-ion-transporting), EC 3.6.3.30, 7.2.2.e
   H2O [cytosol] + ATP [cytosol] + fe3 [extracellular space] => Phosphate [cytosol] + H+ [cytosol] + ADP [cytosol] + fe3 [cytosol]
   Genes: ((k141_151_17443_15956 or k141_199_39838_40938) and k141_174_1618_2673) or k141_214_99393_101531
Subsystem: arsenate detoxification II

1. ATP phosphohydrolase (protein-secreting), EC 7.6.2.2, 3.6.3.44
   H2O + ATP => Phosphate + H+ + ADP  (cytosol)
   Genes: (k141_135_15675_13699 or k141_151_17443_15956 or k141_154_2876_4318 or k141_170_33381_31654 or k141_177_16714_15143 or k141_197_15557_14859 or k141_198_12307_13035 or k141_199_39838_40938 or k141_199_37548_38429 or k141_200_9570_11003 or k141_214_96067_97455) and (k141_170_31445_29781 or k141_177_15099_13330) and k141_174_1618_2673 and k141_189_20670_23468
2. ABC-type manganese permease complex, EC 3.6.3.35, 3.A.1.15.-, 7.2.2.c
   H2O [cytosol] + ATP [cytosol] + Mn2+ [extracellular space] => Phosphate [cytosol] + H+ [cytosol] + ADP [cytosol] + Mn2+ [cytosol]
   Genes: k141_151_17443_15956 or k141_174_1618_2673 or k141_185_4192_1637 or k141_200_25803_28361
Subsystem: molybdenum cofactor biosynthesis

1. ATP phosphohydrolase (protein-secreting), EC 7.6.2.2, 3.6.3.44
   H2O + ATP => Phosphate + H+ + ADP  (cytosol)
   Genes: (k141_135_15675_13699 or k141_151_17443_15956 or k141_154_2876_4318 or k141_170_33381_31654 or k141_177_16714_15143 or k141_197_15557_14859 or k141_198_12307_13035 or k141_199_39838_40938 or k141_199_37548_38429 or k141_200_9570_11003 or k141_214_96067_97455) and (k141_170_31445_29781 or k141_177_15099_13330) and k141_174_1618_2673 and k141_189_20670_23468
2. ATP phosphohydrolase (ferric-ion-transporting), EC 3.6.3.30, 7.2.2.e
   H2O [cytosol] + ATP [cytosol] + fe3 [extracellular space] => Phosphate [cytosol] + H+ [cytosol] + ADP [cytosol] + fe3 [cytosol]
   Genes: ((k141_151_17443_15956 or k141_199_39838_40938) and k141_174_1618_2673) or k141_214_99393_101531
Subsystem: roxarsone degradation I

1. ATP phosphohydrolase (protein-secreting), EC 7.6.2.2, 3.6.3.44
   H2O + ATP => Phosphate + H+ + ADP  (cytosol)
   Genes: (k141_135_15675_13699 or k141_151_17443_15956 or k141_154_2876_4318 or k141_170_33381_31654 or k141_177_16714_15143 or k141_197_15557_14859 or k141_198_12307_13035 or k141_199_39838_40938 or k141_199_37548_38429 or k141_200_9570_11003 or k141_214_96067_97455) and (k141_170_31445_29781 or k141_177_15099_13330) and k141_174_1618_2673 and k141_189_20670_23468
2. ATP phosphohydrolase (lipopolysaccharide-exporting), EC 7.5.2.5, 3.6.3.39
   H2O [cytosol] + ATP [cytosol] + kdo2-lipid a [cytosol] => Phosphate [cytosol] + H+ [cytosol] + ADP [cytosol] + kdo2-lipid a [extracellular space]
   Genes: k141_170_31472_29784 or k141_177_15099_13330
Subsystem: PWY-8421

1. ATP phosphohydrolase (protein-secreting), EC 7.6.2.2, 3.6.3.44
   H2O + ATP => Phosphate + H+ + ADP  (cytosol)
   Genes: (k141_135_15675_13699 or k141_151_17443_15956 or k141_154_2876_4318 or k141_170_33381_31654 or k141_177_16714_15143 or k141_197_15557_14859 or k141_198_12307_13035 or k141_199_39838_40938 or k141_199_37548_38429 or k141_200_9570_11003 or k141_214_96067_97455) and (k141_170_31445_29781 or k141_177_15099_13330) and k141_174_1618_2673 and k141_189_20670_23468
2. ATP phosphohydrolase (lipopolysaccharide-exporting), EC 7.5.2.5, 3.6.3.39
   H2O [cytosol] + ATP [cytosol] + kdo2-lipid a [cytosol] => Phosphate [cytosol] + H+ [cytosol] + ADP [cytosol] + kdo2-lipid a [extracellular space]
   Genes: k141_170_31472_29784 or k141_177_15099_13330
Subsystem: PWY-8422

1. ATP phosphohydrolase (protein-secreting), EC 7.6.2.2, 3.6.3.44
   H2O + ATP => Phosphate + H+ + ADP  (cytosol)
   Genes: (k141_135_15675_13699 or k141_151_17443_15956 or k141_154_2876_4318 or k141_170_33381_31654 or k141_177_16714_15143 or k141_197_15557_14859 or k141_198_12307_13035 or k141_199_39838_40938 or k141_199_37548_38429 or k141_200_9570_11003 or k141_214_96067_97455) and (k141_170_31445_29781 or k141_177_15099_13330) and k141_174_1618_2673 and k141_189_20670_23468
2. ATP phosphohydrolase (lipopolysaccharide-exporting), EC 7.5.2.5, 3.6.3.39
   H2O [cytosol] + ATP [cytosol] + kdo2-lipid a [cytosol] => Phosphate [cytosol] + H+ [cytosol] + ADP [cytosol] + kdo2-lipid a [extracellular space]
   Genes: k141_170_31472_29784 or k141_177_15099_13330
Subsystem: PWY-8423

1. ATP phosphohydrolase (protein-secreting), EC 7.6.2.2, 3.6.3.44
   H2O + ATP => Phosphate + H+ + ADP  (cytosol)
   Genes: (k141_135_15675_13699 or k141_151_17443_15956 or k141_154_2876_4318 or k141_170_33381_31654 or k141_177_16714_15143 or k141_197_15557_14859 or k141_198_12307_13035 or k141_199_39838_40938 or k141_199_37548_38429 or k141_200_9570_11003 or k141_214_96067_97455) and (k141_170_31445_29781 or k141_177_15099_13330) and k141_174_1618_2673 and k141_189_20670_23468
2. phosphate-transporting ATPase, EC 3.6.3.27, 3.A.1.7.-, 7.3.2.1
   H2O [cytosol] + ATP [cytosol] + Phosphate [extracellular space] => 2 Phosphate [cytosol] + H+ [cytosol] + ADP [cytosol]
   Genes: k141_170_33381_31654 or k141_170_31445_29781 or k141_177_15099_13330 or k141_177_16714_15143 or k141_199_39838_40917 or k141_199_37548_38429 or k141_200_9516_11012 or k141_214_96067_97455 or k141_174_1618_2673 or k141_189_28684_29685
Subsystem: PI-ABC-TRANS

1. ATP phosphohydrolase (protein-secreting), EC 7.6.2.2, 3.6.3.44
   H2O + ATP => Phosphate + H+ + ADP  (cytosol)
   Genes: (k141_135_15675_13699 or k141_151_17443_15956 or k141_154_2876_4318 or k141_170_33381_31654 or k141_177_16714_15143 or k141_197_15557_14859 or k141_198_12307_13035 or k141_199_39838_40938 or k141_199_37548_38429 or k141_200_9570_11003 or k141_214_96067_97455) and (k141_170_31445_29781 or k141_177_15099_13330) and k141_174_1618_2673 and k141_189_20670_23468
Subsystem: NA-F0F1ATPSYN

1. Adenosine 3',5'-bisphosphate 3'-phosphohydrolase, EC 3.1.3.7
   H2O + Adenosine 3-5-bisphosphate => Phosphate + AMP  (cytosol)
   Genes: k141_210_51988_52848
2. 3'-Phospho-5'-adenylyl sulfate 3'-phosphohydrolase, EC 3.1.3.7
   H2O + 3-phosphoadenylylsulfate => Phosphate + APS  (cytosol)
   Genes: k141_210_51988_52848
Subsystem: SO4ASSIM-PWY2

1. deamido-NAD+:ammonia ligase (AMP-forming), EC 6.3.5.1
   ATP + NH3 + Deamido-NAD => PPi + 2 H+ + NAD + AMP  (cytosol)
   Genes: k141_183_50452_48542
2. Deamido-NAD+:L-glutamine amido-ligase (AMP-forming), EC 6.3.5.1
   H2O + ATP + Deamido-NAD + L-Glutamine => PPi + 2 H+ + NAD + AMP + L-Glutamate  (cytosol)
   Genes: k141_183_50452_48542
Subsystem: NAD biosynthesis from 2-amino-3-carboxymuconate semialdehyde

1. deamido-NAD+:ammonia ligase (AMP-forming), EC 6.3.5.1
   ATP + NH3 + Deamido-NAD => PPi + 2 H+ + NAD + AMP  (cytosol)
   Genes: k141_183_50452_48542
2. Deamido-NAD+:L-glutamine amido-ligase (AMP-forming), EC 6.3.5.1
   H2O + ATP + Deamido-NAD + L-Glutamine => PPi + 2 H+ + NAD + AMP + L-Glutamate  (cytosol)
   Genes: k141_183_50452_48542
Subsystem: NAD salvage pathway II (PNC IV cycle)

1. deamido-NAD+:ammonia ligase (AMP-forming), EC 6.3.5.1
   ATP + NH3 + Deamido-NAD => PPi + 2 H+ + NAD + AMP  (cytosol)
   Genes: k141_183_50452_48542
2. Deamido-NAD+:L-glutamine amido-ligase (AMP-forming), EC 6.3.5.1
   H2O + ATP + Deamido-NAD + L-Glutamine => PPi + 2 H+ + NAD + AMP + L-Glutamate  (cytosol)
   Genes: k141_183_50452_48542
Subsystem: NAD de novo biosynthesis IV (anaerobic)

1. deamido-NAD+:ammonia ligase (AMP-forming), EC 6.3.5.1
   ATP + NH3 + Deamido-NAD => PPi + 2 H+ + NAD + AMP  (cytosol)
   Genes: k141_183_50452_48542
2. Deamido-NAD+:L-glutamine amido-ligase (AMP-forming), EC 6.3.5.1
   H2O + ATP + Deamido-NAD + L-Glutamine => PPi + 2 H+ + NAD + AMP + L-Glutamate  (cytosol)
   Genes: k141_183_50452_48542
Subsystem: NAD de novo biosynthesis III

1. deamido-NAD+:ammonia ligase (AMP-forming), EC 6.3.5.1
   ATP + NH3 + Deamido-NAD => PPi + 2 H+ + NAD + AMP  (cytosol)
   Genes: k141_183_50452_48542
2. Deamido-NAD+:L-glutamine amido-ligase (AMP-forming), EC 6.3.5.1
   H2O + ATP + Deamido-NAD + L-Glutamine => PPi + 2 H+ + NAD + AMP + L-Glutamate  (cytosol)
   Genes: k141_183_50452_48542
Subsystem: NAD de novo biosynthesis I (from aspartate)

1. Pyruvaldehyde:NAD+ oxidoreductase, EC 1.2.1.22
   H2O + NAD + 2-Oxopropanal => 2 H+ + NADH + Pyruvate  (cytosol)
   Genes: k141_131_7988_9412
2. (S)-lactaldehyde:NAD+ oxidoreductase, EC 1.2.1.21
   H2O + NAD + L-Lactaldehyde => 2 H+ + NADH + L-Lactate  (cytosol)
   Genes: k141_131_7988_9412
Subsystem: L-lactaldehyde degradation (aerobic)

1. Pyruvaldehyde:NAD+ oxidoreductase, EC 1.2.1.22
   H2O + NAD + 2-Oxopropanal => 2 H+ + NADH + Pyruvate  (cytosol)
   Genes: k141_131_7988_9412
2. (S)-lactaldehyde:NAD+ oxidoreductase, EC 1.2.1.21
   H2O + NAD + L-Lactaldehyde => 2 H+ + NADH + L-Lactate  (cytosol)
   Genes: k141_131_7988_9412
Subsystem: lactate biosynthesis (archaea)

1. Pyruvaldehyde:NAD+ oxidoreductase, EC 1.2.1.22
   H2O + NAD + 2-Oxopropanal => 2 H+ + NADH + Pyruvate  (cytosol)
   Genes: k141_131_7988_9412
Subsystem: methylglyoxal degradation VII

1. Pyruvaldehyde:NAD+ oxidoreductase, EC 1.2.1.22
   H2O + NAD + 2-Oxopropanal => 2 H+ + NADH + Pyruvate  (cytosol)
   Genes: k141_131_7988_9412
2. (S)-lactaldehyde:NAD+ oxidoreductase, EC 1.2.1.21
   H2O + NAD + L-Lactaldehyde => 2 H+ + NADH + L-Lactate  (cytosol)
   Genes: k141_131_7988_9412
Subsystem: L-rhamnose degradation II

1. acetaldehyde:NAD+ oxidoreductase (CoA-acetylating), EC 1.2.1.10
   NAD + CoA + Acetaldehyde <=> H+ + NADH + Acetyl-CoA  (cytosol)
   Genes: k141_180_23442_20890
2. butanal:NAD+ oxidoreductase (CoA-acylating), EC 1.2.1.57
   NAD + CoA + Butanal <=> H+ + NADH + Butyryl-CoA  (cytosol)
   Genes: k141_180_23451_20896
Subsystem: 2-aminoethylphosphonate degradation I

1. acetaldehyde:NAD+ oxidoreductase (CoA-acetylating), EC 1.2.1.10
   NAD + CoA + Acetaldehyde <=> H+ + NADH + Acetyl-CoA  (cytosol)
   Genes: k141_180_23442_20890
2. butanal:NAD+ oxidoreductase (CoA-acylating), EC 1.2.1.57
   NAD + CoA + Butanal <=> H+ + NADH + Butyryl-CoA  (cytosol)
   Genes: k141_180_23451_20896
Subsystem: 2-hydroxypenta-2,4-dienoate degradation

1. acetaldehyde:NAD+ oxidoreductase (CoA-acetylating), EC 1.2.1.10
   NAD + CoA + Acetaldehyde <=> H+ + NADH + Acetyl-CoA  (cytosol)
   Genes: k141_180_23442_20890
2. butanal:NAD+ oxidoreductase (CoA-acylating), EC 1.2.1.57
   NAD + CoA + Butanal <=> H+ + NADH + Butyryl-CoA  (cytosol)
   Genes: k141_180_23451_20896
Subsystem: L-threonine degradation IV

1. acetaldehyde:NAD+ oxidoreductase (CoA-acetylating), EC 1.2.1.10
   NAD + CoA + Acetaldehyde <=> H+ + NADH + Acetyl-CoA  (cytosol)
   Genes: k141_180_23442_20890
2. butanal:NAD+ oxidoreductase (CoA-acylating), EC 1.2.1.57
   NAD + CoA + Butanal <=> H+ + NADH + Butyryl-CoA  (cytosol)
   Genes: k141_180_23451_20896
Subsystem: triethylamine degradation

1. acetaldehyde:NAD+ oxidoreductase (CoA-acetylating), EC 1.2.1.10
   NAD + CoA + Acetaldehyde <=> H+ + NADH + Acetyl-CoA  (cytosol)
   Genes: k141_180_23442_20890
2. butanal:NAD+ oxidoreductase (CoA-acylating), EC 1.2.1.57
   NAD + CoA + Butanal <=> H+ + NADH + Butyryl-CoA  (cytosol)
   Genes: k141_180_23451_20896
Subsystem: 2-deoxy-D-ribose degradation I

1. acetaldehyde:NAD+ oxidoreductase (CoA-acetylating), EC 1.2.1.10
   NAD + CoA + Acetaldehyde <=> H+ + NADH + Acetyl-CoA  (cytosol)
   Genes: k141_180_23442_20890
2. butanal:NAD+ oxidoreductase (CoA-acylating), EC 1.2.1.57
   NAD + CoA + Butanal <=> H+ + NADH + Butyryl-CoA  (cytosol)
   Genes: k141_180_23451_20896
Subsystem: sulfoacetaldehyde degradation IV

1. acetyl-CoA:phosphate acetyltransferase, EC 2.3.1.8
   Phosphate + Acetyl-CoA <=> CoA + Acetylphosphate  (cytosol)
   Genes: k141_198_31949_30963
2. ATP:acetate phosphotransferase, EC 2.7.2.1
   ATP + Acetate <=> ADP + Acetylphosphate  (cytosol)
   Genes: k141_210_50788_51963 or k141_210_48455_49642
Subsystem: L-lysine fermentation to acetate and butanoate

1. acetyl-CoA:phosphate acetyltransferase, EC 2.3.1.8
   Phosphate + Acetyl-CoA <=> CoA + Acetylphosphate  (cytosol)
   Genes: k141_198_31949_30963
2. ATP:acetate phosphotransferase, EC 2.7.2.1
   ATP + Acetate <=> ADP + Acetylphosphate  (cytosol)
   Genes: k141_210_50788_51963 or k141_210_48455_49642
Subsystem: gallate degradation III (anaerobic)

1. acetyl-CoA:phosphate acetyltransferase, EC 2.3.1.8
   Phosphate + Acetyl-CoA <=> CoA + Acetylphosphate  (cytosol)
   Genes: k141_198_31949_30963
2. ATP:acetate phosphotransferase, EC 2.7.2.1
   ATP + Acetate <=> ADP + Acetylphosphate  (cytosol)
   Genes: k141_210_50788_51963 or k141_210_48455_49642
Subsystem: acetate and ATP formation from acetyl-CoA I

1. acetyl-CoA:phosphate acetyltransferase, EC 2.3.1.8
   Phosphate + Acetyl-CoA <=> CoA + Acetylphosphate  (cytosol)
   Genes: k141_198_31949_30963
Subsystem: sulfoacetaldehyde degradation I

1. acetyl-CoA:phosphate acetyltransferase, EC 2.3.1.8
   Phosphate + Acetyl-CoA <=> CoA + Acetylphosphate  (cytosol)
   Genes: k141_198_31949_30963
2. ATP:acetate phosphotransferase, EC 2.7.2.1
   ATP + Acetate <=> ADP + Acetylphosphate  (cytosol)
   Genes: k141_210_50788_51963 or k141_210_48455_49642
Subsystem: pyruvate fermentation to acetate II

1. acetyl-CoA:phosphate acetyltransferase, EC 2.3.1.8
   Phosphate + Acetyl-CoA <=> CoA + Acetylphosphate  (cytosol)
   Genes: k141_198_31949_30963
Subsystem: sulfolactate degradation II

1. 2,5-dioxopentanoate:NADP+ 5-oxidoreductase, EC 1.2.1.26
   H2O + NADP + 2,5-Dioxopentanoate <=> 2 H+ + NADPH + 2-Oxoglutarate  (cytosol)
   Genes: k141_131_7988_9412
Subsystem: trans-4-hydroxy-L-proline degradation II

1. 2,5-dioxopentanoate:NADP+ 5-oxidoreductase, EC 1.2.1.26
   H2O + NADP + 2,5-Dioxopentanoate <=> 2 H+ + NADPH + 2-Oxoglutarate  (cytosol)
   Genes: k141_131_7988_9412
Subsystem: L-arabinose degradation III

1. 2,5-dioxopentanoate:NADP+ 5-oxidoreductase, EC 1.2.1.26
   H2O + NADP + 2,5-Dioxopentanoate <=> 2 H+ + NADPH + 2-Oxoglutarate  (cytosol)
   Genes: k141_131_7988_9412
Subsystem: D-galacturonate degradation II

1. 2,5-dioxopentanoate:NADP+ 5-oxidoreductase, EC 1.2.1.26
   H2O + NADP + 2,5-Dioxopentanoate <=> 2 H+ + NADPH + 2-Oxoglutarate  (cytosol)
   Genes: k141_131_7988_9412
Subsystem: D-galactarate degradation II

1. 2,5-dioxopentanoate:NADP+ 5-oxidoreductase, EC 1.2.1.26
   H2O + NADP + 2,5-Dioxopentanoate <=> 2 H+ + NADPH + 2-Oxoglutarate  (cytosol)
   Genes: k141_131_7988_9412
Subsystem: D-glucarate degradation II

1. 2,5-dioxopentanoate:NADP+ 5-oxidoreductase, EC 1.2.1.26
   H2O + NADP + 2,5-Dioxopentanoate <=> 2 H+ + NADPH + 2-Oxoglutarate  (cytosol)
   Genes: k141_131_7988_9412
Subsystem: D-glucuronate degradation II

1. 2,5-dioxopentanoate:NADP+ 5-oxidoreductase, EC 1.2.1.26
   H2O + NADP + 2,5-Dioxopentanoate <=> 2 H+ + NADPH + 2-Oxoglutarate  (cytosol)
   Genes: k141_131_7988_9412
Subsystem: L-lyxonate degradation

1. 2,5-dioxopentanoate:NADP+ 5-oxidoreductase, EC 1.2.1.26
   H2O + NADP + 2,5-Dioxopentanoate <=> 2 H+ + NADPH + 2-Oxoglutarate  (cytosol)
   Genes: k141_131_7988_9412
Subsystem: D-xylose degradation V

1. oxalate:oxygen oxidoreductase, EC 1.2.3.4
   2 H+ + O2 + Oxalate => 2 CO2 + H2O2  (cytosol)
   Genes: k141_201_35799_37511
Subsystem: oxalate degradation IV

1. UDP-glucose:NAD+ 6-oxidoreductase, EC 1.1.1.22
   H2O + 2 NAD + UDP-glucose <=> 3 H+ + 2 NADH + UDPglucuronate  (cytosol)
   Genes: k141_192_5919_4756
Subsystem: UDP-alpha-D-glucuronate biosynthesis (from UDP-glucose)

1. UDP-glucose:NAD+ 6-oxidoreductase, EC 1.1.1.22
   H2O + 2 NAD + UDP-glucose <=> 3 H+ + 2 NADH + UDPglucuronate  (cytosol)
   Genes: k141_192_5919_4756
2. UDP-N-acetyl-D-glucosamine 4-epimerase, EC 5.1.3.2
   UDP-N-acetylglucosamine <=> UDP-N-acetyl-D-galactosamine  (cytosol)
   Genes: k141_202_21183_22196
Subsystem: teichuronic acid biosynthesis (B. subtilis 168)

1. ATP:acetate phosphotransferase, EC 2.7.2.1
   ATP + Acetate <=> ADP + Acetylphosphate  (cytosol)
   Genes: k141_210_50788_51963 or k141_210_48455_49642
Subsystem: purine nucleobases degradation I (anaerobic)

1. ATP:acetate phosphotransferase, EC 2.7.2.1
   ATP + Acetate <=> ADP + Acetylphosphate  (cytosol)
   Genes: k141_210_50788_51963 or k141_210_48455_49642
Subsystem: glycine degradation (Stickland reaction)

1. ATP:GMP phosphotransferase, EC 2.7.4.8
   H+ + ATP + GMP <=> ADP + GDP  (cytosol)
   Genes: k141_137_1852_2499
2. ATP:(d)GMP phosphotransferase, EC 2.7.4.8
   H+ + ATP + dGMP <=> ADP + dGDP  (cytosol)
   Genes: k141_137_1852_2499
Subsystem: guanosine ribonucleotides de novo biosynthesis

1. acetyl-CoA:oxaloacetate C-acetyltransferase (thioester-hydrolysing), EC 2.3.3.3, 2.3.3.16, 2.3.3.1, 4.1.3.7
   H2O + Acetyl-CoA + Oxaloacetate => H+ + CoA + Citrate  (cytosol)
   Genes: k141_213_5948_7126
Subsystem: glyoxylate cycle

1. acetyl-CoA:oxaloacetate C-acetyltransferase (thioester-hydrolysing), EC 2.3.3.3, 2.3.3.16, 2.3.3.1, 4.1.3.7
   H2O + Acetyl-CoA + Oxaloacetate => H+ + CoA + Citrate  (cytosol)
   Genes: k141_213_5948_7126
2. Succinate-semialdehyde:NADP+ oxidoreductase, EC 1.2.1.79
   H2O + NADP + 4-Oxobutanoate => 2 H+ + NADPH + Succinate  (cytosol)
   Genes: k141_131_7988_9412
Subsystem: TCA cycle IV (2-oxoglutarate decarboxylase)

1. acetyl-CoA:oxaloacetate C-acetyltransferase (thioester-hydrolysing), EC 2.3.3.3, 2.3.3.16, 2.3.3.1, 4.1.3.7
   H2O + Acetyl-CoA + Oxaloacetate => H+ + CoA + Citrate  (cytosol)
   Genes: k141_213_5948_7126
Subsystem: partial TCA cycle (obligate autotrophs)

1. acetyl-CoA:oxaloacetate C-acetyltransferase (thioester-hydrolysing), EC 2.3.3.3, 2.3.3.16, 2.3.3.1, 4.1.3.7
   H2O + Acetyl-CoA + Oxaloacetate => H+ + CoA + Citrate  (cytosol)
   Genes: k141_213_5948_7126
Subsystem: methylaspartate cycle

1. acetyl-CoA:oxaloacetate C-acetyltransferase (thioester-hydrolysing), EC 2.3.3.3, 2.3.3.16, 2.3.3.1, 4.1.3.7
   H2O + Acetyl-CoA + Oxaloacetate => H+ + CoA + Citrate  (cytosol)
   Genes: k141_213_5948_7126
Subsystem: TCA cycle V (2-oxoglutarate synthase)

1. acetyl-CoA:oxaloacetate C-acetyltransferase (thioester-hydrolysing), EC 2.3.3.3, 2.3.3.16, 2.3.3.1, 4.1.3.7
   H2O + Acetyl-CoA + Oxaloacetate => H+ + CoA + Citrate  (cytosol)
   Genes: k141_213_5948_7126
Subsystem: TCA cycle VII (acetate-producers)

1. acetyl-CoA:oxaloacetate C-acetyltransferase (thioester-hydrolysing), EC 2.3.3.3, 2.3.3.16, 2.3.3.1, 4.1.3.7
   H2O + Acetyl-CoA + Oxaloacetate => H+ + CoA + Citrate  (cytosol)
   Genes: k141_213_5948_7126
Subsystem: TCA cycle VI (Helicobacter)

1. acetyl-CoA:oxaloacetate C-acetyltransferase (thioester-hydrolysing), EC 2.3.3.3, 2.3.3.16, 2.3.3.1, 4.1.3.7
   H2O + Acetyl-CoA + Oxaloacetate => H+ + CoA + Citrate  (cytosol)
   Genes: k141_213_5948_7126
Subsystem: TCA cycle I (prokaryotic)

1. L-Alanine:glyoxylate aminotransferase, EC 2.6.1.44
   L-Alanine + Glyoxalate => Pyruvate + Glycine  (cytosol)
   Genes: k141_202_15583_16668
Subsystem: glycine biosynthesis III

1. UDP-N-acetyl-D-glucosamine 4-epimerase, EC 5.1.3.2
   UDP-N-acetylglucosamine <=> UDP-N-acetyl-D-galactosamine  (cytosol)
   Genes: k141_202_21183_22196
Subsystem: UDP-N-acetyl-D-galactosamine biosynthesis I

1. ATP:CMP phosphotransferase, EC 2.7.4.22, 2.7.4.14, 2.7.4.5
   H+ + ATP + CMP => ADP + CDP  (cytosol)
   Genes: k141_196_18200_18889
2. ATP:dCMP phosphotransferase, EC 2.7.4.22, 2.7.4.14, 2.7.4.5
   H+ + ATP + dCMP <=> ADP + dCDP  (cytosol)
   Genes: k141_196_18200_18889
Subsystem: CMP phosphorylation

1. L-Arginine iminohydrolase, EC 3.5.3.6
   H2O + L-Arginine => NH3 + Citrulline  (cytosol)
2. Carbamoyl-phosphate:L-ornithine carbamoyltransferase, EC 2.1.3.3
   Carbamoylphosphate + Ornithine <=> Phosphate + H+ + Citrulline  (cytosol)
   Genes: k141_174_5459_6376
Subsystem: L-ornithine degradation II (Stickland reaction)

1. L-Arginine iminohydrolase, EC 3.5.3.6
   H2O + L-Arginine => NH3 + Citrulline  (cytosol)
2. Carbamoyl-phosphate:L-ornithine carbamoyltransferase, EC 2.1.3.3
   Carbamoylphosphate + Ornithine <=> Phosphate + H+ + Citrulline  (cytosol)
   Genes: k141_174_5459_6376
Subsystem: PWY-8187

1. L-Arginine iminohydrolase, EC 3.5.3.6
   H2O + L-Arginine => NH3 + Citrulline  (cytosol)
Subsystem: Dummy subsystem

1. (S)-Lactate:NAD+ oxidoreductase, EC 1.1.1.27
   NAD + L-Lactate <=> H+ + NADH + Pyruvate  (cytosol)
   Genes: k141_214_45395_46288
2. 3-Mercaptolactate:NAD+ oxidoreductase, EC 1.1.1.27
   NAD + 3-Mercaptolactate <=> H+ + NADH + Mercaptopyruvate  (cytosol)
   Genes: k141_214_45395_46288
Subsystem: pyruvate fermentation to lactate

1. (S)-Lactate:NAD+ oxidoreductase, EC 1.1.1.27
   NAD + L-Lactate <=> H+ + NADH + Pyruvate  (cytosol)
   Genes: k141_214_45395_46288
2. 3-Mercaptolactate:NAD+ oxidoreductase, EC 1.1.1.27
   NAD + 3-Mercaptolactate <=> H+ + NADH + Mercaptopyruvate  (cytosol)
   Genes: k141_214_45395_46288
Subsystem: PWY-8086-GS

1. Acetaldehyde:NADP+ oxidoreductase, EC 1.2.1.5
   H2O + NADP + Acetaldehyde => 2 H+ + NADPH + Acetate  (cytosol)
   Genes: k141_131_7988_9412
2. 6-Oxohexanoate:NADP oxidoreductase, EC 1.2.1.63
   H2O + NADP + 6-Oxohexanoate <=> 2 H+ + NADPH + Adipate  (cytosol)
   Genes: k141_131_7988_9412
Subsystem: 1,2-dichloroethane degradation

1. Succinate-semialdehyde:NAD+ oxidoreductase, EC 1.2.1.24
   H2O + NAD + 4-Oxobutanoate => 2 H+ + NADH + Succinate  (cytosol)
   Genes: k141_131_7988_9412
Subsystem: 4-aminobutanoate degradation I